Generated by homology with MetaCyc database (JunGeng/Microbiota-D3): L-histidine degradation VI
Organism: Ruminococcaceae bacterium D16
3 reactions and 3 genes.

reaction | equation | compartment | EC | gene rule | PMID
HISTIDINE-AMMONIA-LYASE-RXN: histidase | L-histidine -> ammonium + urocanate | system | 4.3.1.3 | WP_008981353.1 | -
UROCANATE-HYDRATASE-RXN: urocanase | urocanate + H2O -> 4-imidazolone-5-propanoate | system | 4.2.1.49 | WP_008981345.1 | -
IMIDAZOLONEPROPIONASE-RXN: imidazolone-5-propionate hydrolase;imidazole propionase;imidazolonepropionase | 4-imidazolone-5-propanoate + H2O -> N-formimino-L-glutamate | system | 3.5.2.7 | WP_020989825.1 | 16990261

Genes: WP_020989825.1, WP_008981353.1, WP_008981345.1